Degradation of aromatic compounds - Pseudomonas bijieensis
KEGG pathway pbz01220
Organism: Pseudomonas bijieensis (Prokaryotes > Bacteria > other Gammaproteobacteria > Pseudomonas)
Projected from a reference pathway through KEGG orthologs, so not all of it need apply to this organism.
Class: Pathway map

Homoprotocatechuate degradation, homoprotocatechuate => 2-oxohept-3-enedioate (module M00533, complete in this genome):
1. 3,4-Dihydroxyphenylacetate => 2-Hydroxy-5-carboxymethylmuconate semialdehyde. 3,4-Dihydroxyphenylacetate + Oxygen <=> 2-Hydroxy-5-carboxymethylmuconate semialdehyde (R03303, EC 1.13.11.15). Catalysed by 3,4-dihydroxyphenylacetate 2,3-dioxygenase: hpaD (GN234_04545).
2. 2-Hydroxy-5-carboxymethylmuconate semialdehyde => 5-Carboxymethyl-2-hydroxymuconate. 2-Hydroxy-5-carboxymethylmuconate semialdehyde + NAD+ + H2O <=> 5-Carboxymethyl-2-hydroxymuconate + NADH + H+ (R04418, EC 1.2.1.60). Catalysed by 5-carboxymethyl-2-hydroxymuconic-semialdehyde dehydrogenase: hpaE (GN234_04540).
3. 5-Carboxymethyl-2-hydroxymuconate <=> 5-Carboxy-2-oxohept-3-enedioate (R04379, EC 5.3.3.10). Catalysed by 5-carboxymethyl-2-hydroxymuconate isomerase: GN234_04550, GN234_11035.
4. 5-Carboxy-2-oxohept-3-enedioate => 2-Hydroxyhepta-2,4-dienedioate. 5-Carboxy-2-oxohept-3-enedioate <=> 2-Hydroxyhepta-2,4-dienedioate + CO2 (R04380, EC 4.1.1.68). Catalysed by 5-oxopent-3-ene-1,2,5-tricarboxylate decarboxylase / 2-hydroxyhepta-2,4-diene-1,7-dioate isomerase: GN234_04530, GN234_04535.
5. 2-Hydroxyhepta-2,4-dienedioate => 2-Oxohept-3-enedioate. 2-Oxohept-3-enedioate <=> 2-Hydroxyhepta-2,4-dienedioate (R04134, EC 5.3.3.-). Catalysed by 5-oxopent-3-ene-1,2,5-tricarboxylate decarboxylase / 2-hydroxyhepta-2,4-diene-1,7-dioate isomerase: GN234_04530, GN234_04535.

Further reactions:
- 2-Hydroxymuconate <=> gamma-Oxalocrotonate (R03966, EC 5.3.2.6). Catalysed by 4-oxalocrotonate tautomerase: GN234_00540, GN234_05040.
- 2-Hydroxy-5-methyl-cis,cis-muconate <=> 2-Oxo-5-methyl-cis-muconate (R05389, EC 5.3.2.6). Catalysed by 4-oxalocrotonate tautomerase: GN234_00540, GN234_05040.
- trans-Cinnamate => cis-3-(3-Carboxyethenyl)-3,5-cyclohexadiene-1,2-diol. trans-Cinnamate + Oxygen + NADH + H+ <=> cis-3-(3-Carboxyethenyl)-3,5-cyclohexadiene-1,2-diol + NAD+ (R06783, EC 1.14.12.19). Catalysed by 3-phenylpropionate/trans-cinnamate dioxygenase ferredoxin reductase component: GN234_07095; 3-phenylpropionate/trans-cinnamate dioxygenase ferredoxin component: GN234_07100.
- trans-3-Hydroxycinnamate => trans-2,3-Dihydroxycinnamate. trans-3-Hydroxycinnamate + Oxygen + NADH + H+ <=> trans-2,3-Dihydroxycinnamate + H2O + NAD+ (R06787, EC 1.14.13.127). Catalysed by 3-(3-hydroxy-phenyl)propionate hydroxylase: GN234_00655, GN234_28675.
- 2-Oxo-2,3-dihydrofuran-5-acetate => 3-Oxoadipate. 2-Oxo-2,3-dihydrofuran-5-acetate + H2O <=> 3-Oxoadipate (R02991, EC 3.1.1.24). Catalysed by 3-oxoadipate enol-lactonase: GN234_10810, pcaD (GN234_11525).
- 3,4-Dihydroxybenzoate => 3-Carboxy-cis,cis-muconate. 3,4-Dihydroxybenzoate + Oxygen <=> 3-Carboxy-cis,cis-muconate (R01631, EC 1.13.11.3). Catalysed by protocatechuate 3,4-dioxygenase, alpha subunit: pcaG (GN234_11540); protocatechuate 3,4-dioxygenase, beta subunit: pcaH (GN234_11545).
- 3-Carboxy-cis,cis-muconate => 2-Carboxy-2,5-dihydro-5-oxofuran-2-acetate. 2-Carboxy-2,5-dihydro-5-oxofuran-2-acetate <=> 3-Carboxy-cis,cis-muconate (R03307, EC 5.5.1.2). Catalysed by 3-carboxy-cis,cis-muconate cycloisomerase: GN234_11530.
- 2-Carboxy-2,5-dihydro-5-oxofuran-2-acetate => 2-Oxo-2,3-dihydrofuran-5-acetate. 2-Carboxy-2,5-dihydro-5-oxofuran-2-acetate <=> 2-Oxo-2,3-dihydrofuran-5-acetate + CO2 (R03470, EC 4.1.1.44). Catalysed by 4-carboxymuconolactone decarboxylase: GN234_04365, pcaC (GN234_11520), GN234_13725.
- 4-Hydroxybenzoate => 3,4-Dihydroxybenzoate. 4-Hydroxybenzoate + Oxygen + NADPH + H+ <=> 3,4-Dihydroxybenzoate + NADP+ + H2O (R01298, EC 1.14.13.2). Catalysed by p-hydroxybenzoate 3-monooxygenase: pobA (GN234_11935).
- Phenol => 4-Hydroxybenzoate. 4-Hydroxybenzoate <=> Phenol + CO2 (R01238, EC 4.1.1.61). Catalysed by flavin prenyltransferase: GN234_21995.
- 3-(3-Hydroxyphenyl)propanoic acid => 3-(2,3-Dihydroxyphenyl)propanoate. 3-(3-Hydroxyphenyl)propanoic acid + Oxygen + NADH + H+ <=> 3-(2,3-Dihydroxyphenyl)propanoate + H2O + NAD+ (R06786, EC 1.14.13.127). Catalysed by 3-(3-hydroxy-phenyl)propionate hydroxylase: GN234_00655, GN234_28675.
- Phenylpropanoate => cis-3-(Carboxy-ethyl)-3,5-cyclo-hexadiene-1,2-diol. Phenylpropanoate + Oxygen + NADH + H+ <=> cis-3-(Carboxy-ethyl)-3,5-cyclo-hexadiene-1,2-diol + NAD+ (R06782, EC 1.14.12.19). Catalysed by 3-phenylpropionate/trans-cinnamate dioxygenase ferredoxin reductase component: GN234_07095; 3-phenylpropionate/trans-cinnamate dioxygenase ferredoxin component: GN234_07100.
- 1-Hydroxymethylnaphthalene => 1-Naphthaldehyde. 1-Hydroxymethylnaphthalene + NAD+ <=> 1-Naphthaldehyde + NADH + H+ (R06917, EC 1.1.1.1). Catalysed by S-(hydroxymethyl)glutathione dehydrogenase / alcohol dehydrogenase: GN234_12495, GN234_28760; alcohol dehydrogenase: yiaY (GN234_11385).
- (2-Naphthyl)methanol => 2-Naphthaldehyde. (2-Naphthyl)methanol + NAD+ <=> 2-Naphthaldehyde + NADH + H+ (R06927, EC 1.1.1.1). Catalysed by S-(hydroxymethyl)glutathione dehydrogenase / alcohol dehydrogenase: GN234_12495, GN234_28760; alcohol dehydrogenase: yiaY.

Modules complete in this genome:
- Homoprotocatechuate degradation, homoprotocatechuate => 2-oxohept-3-enedioate (M00533)
